Galactose metabolism in Clostridium sp L2 50
Subsystem of AGORA2 Clostridium sp L2 50, a genome-scale metabolic model of Clostridium sp L2 50, version 2.01. It holds 4 reactions and 5 genes.

1. b-galactosidase (LACZ), EC 3.2.1.23
   H2O + Lactose → D-Galactose + D-glucose  (cytosol)
   Genes: 411489.7.peg.1417

2. Galactokinase (GALK), EC 2.7.1.6
   ATP + D-Galactose → ADP + D-galactopyranose 1-phosphate + H+  (cytosol)
   Genes: 411489.7.peg.1067

3. Galactose-1-Phosphate Uridylyltransferase (GALT), EC 2.7.7.10, 2.7.7.64
   D-galactopyranose 1-phosphate + H+ + UTP ⇌ Diphosphate + UDP-D-galactose(2-)  (cytosol)
   Genes: 411489.7.peg.1066

4. UDPglucose 4-Epimerase (UDPG4E), EC 5.1.3.2
   UDPglucose ⇌ UDP-D-galactose(2-)  (cytosol)
   Genes: 411489.7.peg.1994 or 411489.7.peg.2086

Genes: 411489.7.peg.1067, 411489.7.peg.1066, 411489.7.peg.1417, 411489.7.peg.1994, 411489.7.peg.2086